One subsystem of EMBL GEMs Christensenella minuta DSM 22607, a genome-scale metabolic model of Christensenella minuta DSM 22607: 10 reactions and 5 genes.
The model file names no subsystems; reactions are grouped by the subsystem or pathway that their identifiers have in BiGG, VMH, KEGG or MetaCyc, so a group may be only a fragment of its pathway.

- D-Alanyl-D-alanine + H2O → 2 D-Alanine in the periplasm. D alanine D alanine dipeptidase (EC 3.4.13.22), no gene assigned.
- H2O + Two disacharide linked murein units, pentapeptide crosslinked tetrapeptide (A2pm->D-ala) (middle of chain) → Two linked disacharide pentapeptide and tetrapeptide murein units (uncrosslinked, middle of chain) in the periplasm. Murein D,D-endopeptidase (murein5px4p) (periplasm), encoded by B1H56_RS00765 [WP_066522119_1].
- H2O + Three disacharide linked murein units (tetrapeptide crosslinked tetrapeptide (A2pm->D-ala) & tetrapeptide corsslinked tetrapeptide (A2pm->D-ala)) (middle of chain) → Three disacharide linked murein units (tetrapeptide crosslinked tetrapeptide (A2pm->D-ala), one uncrosslinked tetrapaptide) (middle of chain) in the periplasm. Murein D,D-endopeptidase (murein4px4px4p) (periplasm), encoded by B1H56_RS00765 [WP_066522119_1].
- Three disacharide linked murein units (tetrapeptide crosslinked tetrapeptide (A2pm->D-ala), one uncrosslinked tetrapaptide) (middle of chain) → N-Acetyl-D-glucosamine(anhydrous)N-Acetylmuramyl-tetrapeptide + Two disacharide linked murein units, tetrapeptide corsslinked tetrapeptide (A2pm->D-ala) (middle of chain) in the periplasm. Murein lytic transglycosylase (murein4px4p4p) (periplasm), encoded by B1H56_RS05345 [WP_066518129_1].
- N-Acetyl-D-glucosamine(anhydrous)N-Acetylmuramyl-tetrapeptide + H2O → L-alanine-D-glutamate-meso-2,6-diaminoheptanedioate-D-alanine + N-Acetyl-D-glucosamine(anhydrous)N-Acetylmuramic acid in the periplasm. N-Acetyl-D-glucosamine(anhydrous)N-Acetylmuramyl-tetrapeptide amidase (periplasm), encoded by B1H56_RS04505 [WP_066518476_1].
- H2O + Two disacharide linked murein units, tetrapeptide corsslinked tetrapeptide (A2pm->D-ala) (middle of chain) → Two linked disacharide tetrapeptide murein units (uncrosslinked, middle of chain) in the periplasm. Murein D,D-endopeptidase (murein4px4p) (periplasm), encoded by B1H56_RS00765 [WP_066522119_1].
- Two linked disacharide tetrapeptide murein units (uncrosslinked, middle of chain) → 2 N-Acetyl-D-glucosamine(anhydrous)N-Acetylmuramyl-tetrapeptide in the periplasm. Murein lytic transglycosylase (murein4p4p) (periplasm), encoded by B1H56_RS05345 [WP_066518129_1].
- H2O + Two disacharide linked murein units, pentapeptide corsslinked tripeptide (A2pm->A2pm) (middle of chain) → Two linked disacharide pentapeptide and tripeptide murein units (uncrosslinked, middle of chain) in the periplasm. Murein L,D-endopeptidase (murein5px3p) (periplasm), encoded by B1H56_RS03455 [WP_066518953_1] or WP_082771083.1.
- Two linked disacharide tetrapeptide and tripeptide murein units (uncrosslinked, middle of chain) → N-Acetyl-D-glucosamine(anhydrous)N-Acetylmuramyl-tripeptide + N-Acetyl-D-glucosamine(anhydrous)N-Acetylmuramyl-tetrapeptide in the periplasm. Murein lytic transglycosylase (murein4p3p) (periplasm), encoded by B1H56_RS05345 [WP_066518129_1].
- N-Acetyl-D-glucosamine(anhydrous)N-Acetylmuramyl-tripeptide + H2O → L-alanine-D-glutamate-meso-2,6-diaminoheptanedioate + N-Acetyl-D-glucosamine(anhydrous)N-Acetylmuramic acid in the periplasm. N-Acetyl-D-glucosamine(anhydrous)N-Acetylmuramyl-tripeptide amidase (periplasm), encoded by B1H56_RS04505 [WP_066518476_1].

Genes: B1H56_RS04505, B1H56_RS00765, B1H56_RS03455, WP_082771083.1, B1H56_RS05345

Subsystem: Murein Recycling